AGORA2 Streptococcus agalactiae FSL S3 654: NAD metabolism
Organism: Streptococcus agalactiae FSL S3 654
14 reactions and 17 genes.

reaction | equation | compartment | EC | gene rule | PMID
NADK: NAD Kinase | ATP + NAD+ => ADP + H+ + NADP+ | cytosol | 2.7.1.23 | SAG0009_RS0112125 | -
NADK2: NAD kinase (dTTP) | dTTP + NAD+ => dTDP + H+ + NADP+ | cytosol | 2.7.1.23 | SAG0009_RS0112125 | -
NMNAT: nicotinamide-nucleotide adenylyltransferase | ATP + H+ + NMN => NAD+ + Diphosphate | cytosol | 2.7.7.1, 2.7.7.18 | SAG0009_RS0100295 | -
NMNPH: NMN phosphatase | ADP + H+ + NMN => ATP + N-Ribosylnicotinamide | cytosol | 3.1.3.2 | SAG0009_RS0103280 | -
PNP: Purine-Nucleoside Phosphorylase | phosphate + N-Ribosylnicotinamide <=> H+ + Nicotinamide + alpha-D-Ribose 1-phosphate | cytosol | 2.4.2.-, 2.4.2.1 | (SAG0009_RS0110575 or SAG0009_RS0110585) or SAG0009_RS0110575 or (deoD or WP_000173385.1) | -
NNAM: nicotinamidase | H2O + Nicotinamide => Nicotinate + Ammonium | cytosol | 3.5.1.19 | SAG0009_RS0100360 | -
NAPRT: NAPRTase | H+ + Nicotinate + 5-Phospho-alpha-D-ribose 1-diphosphate => Nicotinate D-ribonucleotide + Diphosphate | cytosol | 2.4.2.11 | WP_000276180.1 or SAG0009_RS0107180 | -
NNATr: Nicotinate-Nucleotide Adenylyltransferase | ATP + H+ + Nicotinate D-ribonucleotide => Deamino-NAD+ + Diphosphate | cytosol | 2.7.7.1, 2.7.7.18 | 1154773.3.59_4.peg | -
NADS1: NAD synthase (nh3) | ATP + Deamino-NAD+ + Ammonium => AMP + H+ + NAD+ + Diphosphate | cytosol | 6.3.1.5, 6.3.5.1 | 1154773.3.1384.peg | -
NADS2: NAD Synthase (Glutamine-Hydrolysing) | ATP + Deamino-NAD+ + L-glutamine + H2O => AMP + L-glutamate + H+ + NAD+ + Diphosphate | cytosol | 6.3.5.1 | WP_001042259.1 | -
NNDMBRT: Nicotinate-nucleotide dimethylbenzimidazole phosphoribosyltransferase | 5,6-Dimethylbenzimidazole + Nicotinate D-ribonucleotide => N1-(5-Phospho-alpha-D-ribosyl)-5,6-dimethylbenzimidazole + H+ + Nicotinate | cytosol | 2.4.2.21 | - | -
NP1_r: nucleotide phosphatase | H+ + Nicotinate + alpha-D-Ribose 1-phosphate <=> Nicotinate D-ribonucleoside + phosphate | cytosol | 2.4.2.1 | (SAG0009_RS0110575 or SAG0009_RS0110585) or (WP_000173385.1 or deoD) | -
NT5C: Nicotinate D-Ribonucleotide Phosphohydrolase | H2O + Nicotinate D-ribonucleotide => Nicotinate D-ribonucleoside + phosphate | cytosol | 3.1.3.-, 3.1.3.5 | SAG0009_RS0108610 | -
NPR: NADH peroxidase | Hydrogen peroxide + H+ + NADH => 2 H2O + NAD+ | cytosol | - | (SAG0009_RS0107275 or WP_000137258.1 or SAG0009_RS0103465) or (SAG0009_RS0107275 or WP_000137258.1 or SAG0009_RS0103465) | -

Genes: SAG0009_RS0112125, 1154773.3.1384.peg, WP_001042259.1, WP_000276180.1, SAG0009_RS0107180, SAG0009_RS0100295, SAG0009_RS0103280, SAG0009_RS0100360, 1154773.3.59_4.peg, SAG0009_RS0110575, SAG0009_RS0110585, WP_000173385.1, deoD, SAG0009_RS0107275, WP_000137258.1, SAG0009_RS0103465, SAG0009_RS0108610